213.62 (emmamglass/Bacterial_Pathogens_GENRE_Database): phytyl diphosphate biosynthesis
Organism: Helicobacter cinaedi
3 reactions and 1 gene.
The model file names no subsystems; reactions are grouped by the subsystem or pathway that their identifiers have in BiGG, VMH, KEGG or MetaCyc, so a group may be only a fragment of its pathway.
The model names genes by KEGG entries, such as cthd:CDO33_10115. These are probably homologs, not this organism's own genes.

1. RXN-7658 (rxn24354_c), EC 1.3.1.-
   NADPH + H+ + Geranylgeranyl diphosphate ⇌ Dihydrogeranylgeranyl diphosphate + NADP  (cytosol)
   Genes: cthd:CDO33_10115

2. RXN-7659 (rxn24355_c), EC 1.3.1.-
   NADPH + H+ + Dihydrogeranylgeranyl diphosphate ⇌ NADP + Tetrahydrogeranylgeranyl diphosphate  (cytosol)
   Genes: cthd:CDO33_10115

3. RXN-7660 (rxn24356_c), EC 1.3.1.-
   Tetrahydrogeranylgeranyl diphosphate + NADPH + H+ ⇌ Phytyl diphosphate + NADP  (cytosol)
   Genes: cthd:CDO33_10115